SRR9206140.asm1 (Gibbons-Lab/2021_microbiome_course_data): Threonine and Lysine Metabolism
Organism: an organism or community that the file does not name
16 reactions and 23 genes.
The model file names no subsystems; reactions are grouped by the subsystem or pathway that their identifiers have in BiGG, VMH, KEGG or MetaCyc, so a group may be only a fragment of its pathway.

reaction | equation | compartment | EC | gene rule | PMID
Aspartate kinase | L-Aspartate + ATP <-> 4-Phospho-L-aspartate + ADP | cytosol | 2.7.2.4 | k141_24_42 or k141_58_22 | -
Aspartate-semialdehyde dehydrogenase | L-Aspartate 4-semialdehyde + Nicotinamide adenine dinucleotide phosphate + Phosphate <-> 4-Phospho-L-aspartate + H+ + Nicotinamide adenine dinucleotide phosphate - reduced | cytosol | 1.2.1.11 | k141_82_56 | -
L-allo-threonine dehydrogenase | L-Allo-threonine + Nicotinamide adenine dinucleotide phosphate <-> L-2-Amino-3-oxobutanoate + H+ + Nicotinamide adenine dinucleotide phosphate - reduced | cytosol | 1.1.1.381 | k141_0_74 | -
Homoserine dehydrogenase (NADPH) | L-Homoserine + Nicotinamide adenine dinucleotide phosphate <-> L-Aspartate 4-semialdehyde + H+ + Nicotinamide adenine dinucleotide phosphate - reduced | cytosol | 1.1.1.3 | k141_24_42 | -
Dihydrodipicolinate synthase | L-Aspartate 4-semialdehyde + Pyruvate -> 2,3-Dihydrodipicolinate + 2 H2O + H+ | cytosol | - | k141_144_1 | -
Dihydrodipicolinate reductase (NADPH) | 2,3-Dihydrodipicolinate + H+ + Nicotinamide adenine dinucleotide phosphate - reduced -> Nicotinamide adenine dinucleotide phosphate + 2,3,4,5-Tetrahydrodipicolinate | cytosol | 1.3.1.26 | k141_6_8 | -
Tetrahydrodipicolinate succinylase | H2O + Succinyl-CoA + 2,3,4,5-Tetrahydrodipicolinate -> Coenzyme A + N-Succinyl-2-L-amino-6-oxoheptanedioate | cytosol | 2.3.1.117 | k141_58_124 or k141_79_64 | -
Succinyldiaminopimelate transaminase | 2-Oxoglutarate + N-Succinyl-LL-2,6-diaminoheptanedioate <-> L-Glutamate + N-Succinyl-2-L-amino-6-oxoheptanedioate | cytosol | 2.6.1.17 | k141_112_50 or k141_138_80 or k141_24_31 or k141_24_59 or k141_27_76 or k141_56_26 | -
Phospho-L-threonine phosphatase (periplasmic) | H2O + L-Threonine O-3-phosphate -> Phosphate + L-Threonine | periplasm | 3.1.3 | k141_82_12 | -
Succinyl-diaminopimelate desuccinylase | H2O + N-Succinyl-LL-2,6-diaminoheptanedioate -> LL-2,6-Diaminoheptanedioate + Succinate | cytosol | 3.5.1.18 | k141_80_20 | -
Diaminopimelate epimerase | LL-2,6-Diaminoheptanedioate <-> Meso-2,6-Diaminoheptanedioate | cytosol | 5.1.1.7 | k141_79_35 | -
Diaminopimelate decarboxylase | Meso-2,6-Diaminoheptanedioate + H+ -> CO2 + L-Lysine | cytosol | 4.1.1.20 | k141_58_21 | -
Lysine decarboxylase | H+ + L-Lysine -> 1,5-Diaminopentane + CO2 | cytosol | 4.1.1.18 | k141_46_60 | -
L-allo-Threonine Aldolase | L-Allo-threonine -> Acetaldehyde + Glycine | cytosol | - | k141_29_10 or k141_54_9 | -
Threonine synthase | H2O + O-Phospho-L-homoserine -> Phosphate + L-Threonine | cytosol | 4.2.3.1 | k141_24_44 | -
Threonine aldolase | L-Threonine -> Acetaldehyde + Glycine | cytosol | 4.1.2.48, 4.1.2.5 | k141_132_9 or k141_29_10 or k141_54_9 | -